Nucleotide metabolism - Pseudomonas versuta
KEGG pathway ppsy01232
Organism: Pseudomonas versuta (Prokaryotes > Bacteria > other Gammaproteobacteria > Pseudomonas)
Projected from a reference pathway through KEGG orthologs, so not all of it need apply to this organism.
Class: Pathway map

Deoxyribonucleotide biosynthesis, ADP/GDP/CDP/UDP => dATP/dGTP/dCTP/dUTP (module M00053, complete in this genome):
1) ADP => dADP. dADP + Thioredoxin disulfide + H2O <=> Thioredoxin + ADP (R02017, EC 1.17.4.1). Catalysed by ribonucleoside-diphosphate reductase alpha chain: AOC04_14135; ribonucleoside-diphosphate reductase beta chain: AOC04_14530.
2) dADP <=> dATP. ATP + dADP <=> ADP + dATP (R01137, EC 2.7.4.6). Catalysed by nucleoside-diphosphate kinase: AOC04_01440.
3) New starting compound: GDP => dGDP. dGDP + Thioredoxin disulfide + H2O <=> GDP + Thioredoxin (R02019, EC 1.17.4.1). Catalysed by ribonucleoside-diphosphate reductase alpha chain: AOC04_14135; ribonucleoside-diphosphate reductase beta chain: AOC04_14530.
4) dGDP <=> dGTP. ATP + dGDP <=> ADP + dGTP (R01857, EC 2.7.4.6). Catalysed by nucleoside-diphosphate kinase: AOC04_01440.
5) New starting compound: CDP => dCDP. dCDP + Thioredoxin disulfide + H2O <=> Thioredoxin + CDP (R02024, EC 1.17.4.1). Catalysed by ribonucleoside-diphosphate reductase alpha chain: AOC04_14135; ribonucleoside-diphosphate reductase beta chain: AOC04_14530.
6) dCDP <=> dCTP. ATP + dCDP <=> ADP + dCTP (R02326, EC 2.7.4.6). Catalysed by nucleoside-diphosphate kinase: AOC04_01440.
7) New starting compound: UDP <=> dUDP. dUDP + Thioredoxin disulfide + H2O <=> Thioredoxin + UDP (R02018, EC 1.17.4.1). Catalysed by ribonucleoside-diphosphate reductase alpha chain: AOC04_14135; ribonucleoside-diphosphate reductase beta chain: AOC04_14530.
8) dUDP <=> dUTP. ATP + dUDP <=> ADP + dUTP (R02331, EC 2.7.4.6). Catalysed by nucleoside-diphosphate kinase: AOC04_01440.

Pyrimidine deoxyribonucleotide biosynthesis, UDP => dTTP (module M00938, complete in this genome):
1) UDP <=> dUDP. Reaction R02018 (AOC04_14135, AOC04_14530), as in step 7 of module M00053.
2) dUDP <=> dUTP. Reaction R02331 (AOC04_01440), as in step 8 of module M00053.
3) dUTP => dUMP. dUTP + H2O <=> dUMP + Diphosphate (R02100, EC 3.6.1.23). Catalysed by dUTP diphosphatase: AOC04_20660.
4) dUMP => dTMP. dUMP + 5,10-Methylenetetrahydrofolate <=> Dihydrofolate + dTMP (R02101, EC 2.1.1.45). Catalysed by thymidylate synthase: thyA (AOC04_21370).
5) dTMP => dTDP. ATP + dTMP <=> ADP + dTDP (R02094, EC 2.7.4.9). Catalysed by dTMP kinase: AOC04_03160.
6) dTDP <=> dTTP. ATP + dTDP <=> ADP + dTTP (R02093, EC 2.7.4.6). Catalysed by nucleoside-diphosphate kinase: AOC04_01440.

Guanine ribonucleotide biosynthesis, IMP => GDP,GTP (module M00050, complete in this genome):
1) IMP => Xanthosine 5'-phosphate. IMP + NAD+ + H2O <=> Xanthosine 5'-phosphate + NADH + H+ (R01130, EC 1.1.1.205). Catalysed by IMP dehydrogenase: AOC04_01525.
2) Xanthosine 5'-phosphate => GMP. ATP + Xanthosine 5'-phosphate + Ammonia <=> AMP + Diphosphate + GMP (R01230, EC 6.3.5.2). Catalysed by GMP synthase (glutamine-hydrolysing): guaA (AOC04_01530). Alternatively: ATP + Xanthosine 5'-phosphate + L-Glutamine + H2O <=> AMP + Diphosphate + GMP + L-Glutamate (R01231, EC 6.3.5.2). Catalysed by GMP synthase (glutamine-hydrolysing): guaA.
3) GMP <=> GDP. ATP + GMP <=> ADP + GDP (R00332, EC 2.7.4.8). Catalysed by guanylate kinase: AOC04_20700.
4) GDP <=> GTP. ATP + GDP <=> ADP + GTP (R00330, EC 2.7.4.6). Catalysed by nucleoside-diphosphate kinase: AOC04_01440.

Pyrimidine ribonucleotide biosynthesis, UMP => UDP/UTP,CDP/CTP (module M00052, complete in this genome):
1) UMP <=> UDP. ATP + UMP <=> ADP + UDP (R00158, EC 2.7.4.22). Catalysed by uridylate kinase: AOC04_15145.
2) UDP <=> UTP. ATP + UDP <=> ADP + UTP (R00156, EC 2.7.4.6). Catalysed by nucleoside-diphosphate kinase: AOC04_01440.
3) UTP => CTP. ATP + UTP + Ammonia <=> ADP + Orthophosphate + CTP (R00571, EC 6.3.4.2). Catalysed by CTP synthase: pyrG (AOC04_15065). Alternatively: ATP + UTP + L-Glutamine + H2O <=> ADP + Orthophosphate + CTP + L-Glutamate (R00573, EC 6.3.4.2). Catalysed by CTP synthase: pyrG.
4) CTP <=> CDP. ATP + CDP <=> ADP + CTP (R00570, EC 2.7.4.6). Catalysed by nucleoside-diphosphate kinase: AOC04_01440.

Adenine ribonucleotide degradation, AMP => Urate (module M00958, complete in this genome):
1) AMP => IMP. Reaction R00181. No gene is listed for this step.
2) IMP => Inosine. IMP + H2O <=> Inosine + Orthophosphate (R01126, EC 3.1.3.5, 3.1.3.-). Catalysed by 5'-nucleotidase: AOC04_04265; 5'/3'-nucleotidase: AOC04_09160, AOC04_15015; GMP/IMP 5'-nucleotidase: AOC04_19300.
3) From the substrate of step 1: AMP => Adenosine. AMP + H2O <=> Adenosine + Orthophosphate (R00183, EC 3.1.3.5). Catalysed by 5'-nucleotidase: AOC04_04265; 5'/3'-nucleotidase: AOC04_09160, AOC04_15015.
4) Adenosine => Inosine. Adenosine + H2O <=> Inosine + Ammonia (R01560, EC 3.5.4.4). Catalysed by purine-nucleoside/S-methyl-5'-thioadenosine phosphorylase / adenosine deaminase: AOC04_00490.
5) Inosine <=> Hypoxanthine. Inosine + Orthophosphate <=> Hypoxanthine + alpha-D-Ribose 1-phosphate (R01863, EC 2.4.2.1). Catalysed by purine-nucleoside/S-methyl-5'-thioadenosine phosphorylase / adenosine deaminase: AOC04_00490; purine/pyrimidine-nucleoside phosphorylase: AOC04_05155.
6) Hypoxanthine => Xanthine. Hypoxanthine + NAD+ + H2O <=> Xanthine + NADH + H+ (R01768, EC 1.17.1.4). Catalysed by xanthine dehydrogenase YagR molybdenum-binding subunit: AOC04_08760; xanthine dehydrogenase YagS FAD-binding subunit: AOC04_08755; xanthine dehydrogenase small subunit: AOC04_04980; xanthine dehydrogenase large subunit: AOC04_04975.
7) Xanthine => Urate. Xanthine + NAD+ + H2O <=> Urate + NADH + H+ (R02103, EC 1.17.1.4). Catalysed by xanthine dehydrogenase YagR molybdenum-binding subunit: AOC04_08760; xanthine dehydrogenase YagS FAD-binding subunit: AOC04_08755; xanthine dehydrogenase small subunit: AOC04_04980; xanthine dehydrogenase large subunit: AOC04_04975.

Adenine ribonucleotide biosynthesis, IMP => ADP,ATP (module M00049, complete in this genome):
1) IMP => N6-(1,2-Dicarboxyethyl)-AMP. GTP + IMP + L-Aspartate <=> GDP + Orthophosphate + N6-(1,2-Dicarboxyethyl)-AMP (R01135, EC 6.3.4.4). Catalysed by adenylosuccinate synthase: AOC04_18070.
2) N6-(1,2-Dicarboxyethyl)-AMP => AMP. N6-(1,2-Dicarboxyethyl)-AMP <=> Fumarate + AMP (R01083, EC 4.3.2.2). Catalysed by adenylosuccinate lyase: AOC04_04645.
3) AMP <=> ADP. ATP + AMP <=> 2 ADP (R00127, EC 2.7.4.3). Catalysed by adenylate kinase: AOC04_15280.
4) ADP <=> ATP. ATP + NDP <=> ADP + Nucleoside triphosphate (R00331, EC 2.7.4.6). Catalysed by nucleoside-diphosphate kinase: AOC04_01440.

Guanine ribonucleotide degradation, GMP => Urate (module M00959, complete in this genome):
1) GMP => Guanosine. GMP + H2O <=> Guanosine + Orthophosphate (R01227, EC 3.1.3.5, 3.1.3.-). Catalysed by 5'-nucleotidase: AOC04_04265; 5'/3'-nucleotidase: AOC04_09160, AOC04_15015; GMP/IMP 5'-nucleotidase: AOC04_19300.
2) Guanosine <=> Guanine. Guanosine + Orthophosphate <=> Guanine + alpha-D-Ribose 1-phosphate (R02147, EC 2.4.2.1). Catalysed by purine-nucleoside/S-methyl-5'-thioadenosine phosphorylase / adenosine deaminase: AOC04_00490; purine/pyrimidine-nucleoside phosphorylase: AOC04_05155.
3) Guanine => Xanthine. Guanine + H2O <=> Xanthine + Ammonia (R01676, EC 3.5.4.3). Catalysed by guanine deaminase: AOC04_04965.
4) Xanthine => Urate. Reaction R02103 (AOC04_08760, AOC04_08755, AOC04_04980, AOC04_04975), as in step 7 of module M00958.

Further reactions:
AMP => Adenine. AMP + H2O <=> Adenine + D-Ribose 5-phosphate (R00182, EC 3.2.2.4). Catalysed by AMP nucleosidase: AOC04_00080; pyrimidine/purine-5'-nucleotide nucleosidase: AOC04_10855.
Adenine <=> AMP. AMP + Diphosphate <=> Adenine + 5-Phospho-alpha-D-ribose 1-diphosphate (R00190, EC 2.4.2.7). Catalysed by adenine phosphoribosyltransferase: AOC04_05020.
Adenine => Hypoxanthine. Adenine + H2O <=> Hypoxanthine + Ammonia (R01244, EC 3.5.4.2). Catalysed by adenine deaminase: AOC04_17410.
Hypoxanthine => IMP. IMP + Diphosphate <=> Hypoxanthine + 5-Phospho-alpha-D-ribose 1-diphosphate (R01132, EC 2.4.2.8). Catalysed by hypoxanthine phosphoribosyltransferase: AOC04_16250.
dGTP => Deoxyguanosine. dGTP + H2O <=> Deoxyguanosine + Triphosphate (R01856, EC 3.1.5.1). Catalysed by dGTPase: AOC04_03650.
dGMP => Deoxyguanosine. dGMP + H2O <=> Deoxyguanosine + Orthophosphate (R01968, EC 3.1.3.5). Catalysed by 5'-nucleotidase: AOC04_04265; 5'/3'-nucleotidase: AOC04_09160, AOC04_15015.
Guanine => GMP. GMP + Diphosphate <=> Guanine + 5-Phospho-alpha-D-ribose 1-diphosphate (R01229, EC 2.4.2.22, 2.4.2.8). Catalysed by hypoxanthine phosphoribosyltransferase: AOC04_16250; xanthine phosphoribosyltransferase: AOC04_20555.
dGMP <=> dGDP. ATP + dGMP <=> ADP + dGDP (R02090, EC 2.7.4.8). Catalysed by guanylate kinase: AOC04_20700.
CMP => Cytosine. CMP + H2O <=> Cytosine + D-Ribose 5-phosphate (R00510, EC 3.2.2.10). Catalysed by pyrimidine/purine-5'-nucleotide nucleosidase: AOC04_10855.
Cytosine => Uracil. Cytosine + H2O <=> Uracil + Ammonia (R00974, EC 3.5.4.1). Catalysed by cytosine/creatinine deaminase: AOC04_11145, AOC04_14150.
Uracil => UMP. UMP + Diphosphate <=> Uracil + 5-Phospho-alpha-D-ribose 1-diphosphate (R00966, EC 2.4.2.9). Catalysed by uracil phosphoribosyltransferase: upp (AOC04_16255); pyrimidine operon attenuation protein / uracil phosphoribosyltransferase: AOC04_21645.
UMP => Uridine. UMP + H2O <=> Uridine + Orthophosphate (R00963, EC 3.1.3.5). Catalysed by 5'-nucleotidase: AOC04_04265; 5'/3'-nucleotidase: AOC04_09160, AOC04_15015.
UMP => Uracil. UMP + H2O <=> Uracil + D-Ribose 5-phosphate (R12955, EC 3.2.2.10). Catalysed by pyrimidine/purine-5'-nucleotide nucleosidase: AOC04_10855.
Uridine <=> Uracil. Uridine + Orthophosphate <=> Uracil + alpha-D-Ribose 1-phosphate (R01876, EC 2.4.2.2). Catalysed by purine/pyrimidine-nucleoside phosphorylase: AOC04_05155.
CMP => Cytidine. CMP + H2O <=> Cytidine + Orthophosphate (R00511, EC 3.1.3.5). Catalysed by 5'-nucleotidase: AOC04_04265; 5'/3'-nucleotidase: AOC04_09160, AOC04_15015.
CMP <=> CDP. ATP + CMP <=> ADP + CDP (R00512, EC 2.7.4.25). Catalysed by CMP/dCMP kinase: AOC04_04850.
Cytidine <=> Cytosine. Cytidine + Orthophosphate <=> Cytosine + alpha-D-Ribose 1-phosphate (R02296, EC 2.4.2.2). Catalysed by purine/pyrimidine-nucleoside phosphorylase: AOC04_05155.
dUMP => dUDP. ATP + dUMP <=> ADP + dUDP (R02098, EC 2.7.4.9). Catalysed by dTMP kinase: AOC04_03160.
dUMP => Deoxyuridine. dUMP + H2O <=> Deoxyuridine + Orthophosphate (R02102, EC 3.1.3.5). Catalysed by 5'-nucleotidase: AOC04_04265; 5'/3'-nucleotidase: AOC04_09160, AOC04_15015.
dCMP => Deoxycytidine. dCMP + H2O <=> Deoxycytidine + Orthophosphate (R01664, EC 3.1.3.5). Catalysed by 5'-nucleotidase: AOC04_04265; 5'/3'-nucleotidase: AOC04_09160, AOC04_15015.
dCMP <=> dCDP. ATP + dCMP <=> ADP + dCDP (R01665, EC 2.7.4.25). Catalysed by CMP/dCMP kinase: AOC04_04850.
dCTP => dUTP. dCTP + H2O <=> dUTP + Ammonia (R02325, EC 3.5.4.13). Catalysed by dCTP deaminase: dcd (AOC04_01845).
dTMP => Thymidine. dTMP + H2O <=> Thymidine + Orthophosphate (R01569, EC 3.1.3.5). Catalysed by 5'-nucleotidase: AOC04_04265; 5'/3'-nucleotidase: AOC04_09160, AOC04_15015.
dTMP => Thymine. dTMP + H2O <=> Thymine + 2-Deoxy-D-ribose 1-phosphate (R12956, EC 3.2.2.10). Catalysed by pyrimidine/purine-5'-nucleotide nucleosidase: AOC04_10855.
Thymidine <=> Thymine. Thymidine + Orthophosphate <=> Thymine + 2-Deoxy-D-ribose 1-phosphate (R01570, EC 2.4.2.2). Catalysed by purine/pyrimidine-nucleoside phosphorylase: AOC04_05155.
dTTP => dTMP. dTTP + H2O <=> dTMP + Diphosphate (R11323, EC 3.6.1.9, 3.6.1.-). Catalysed by nucleoside triphosphate diphosphatase: AOC04_02595; nucleoside triphosphate pyrophosphatase: AOC04_16195.
Adenosine <=> Adenine. Adenosine + Orthophosphate <=> Adenine + alpha-D-Ribose 1-phosphate (R01561, EC 2.4.2.1). Catalysed by purine-nucleoside/S-methyl-5'-thioadenosine phosphorylase / adenosine deaminase: AOC04_00490; purine/pyrimidine-nucleoside phosphorylase: AOC04_05155.
Xanthine => Xanthosine 5'-phosphate. Xanthosine 5'-phosphate + Diphosphate <=> Xanthine + 5-Phospho-alpha-D-ribose 1-diphosphate (R02142, EC 2.4.2.22, 2.4.2.8). Catalysed by hypoxanthine phosphoribosyltransferase: AOC04_16250; xanthine phosphoribosyltransferase: AOC04_20555.
Xanthosine 5'-phosphate => Xanthosine. Xanthosine 5'-phosphate + H2O <=> Xanthosine + Orthophosphate (R02719, EC 3.1.3.5). Catalysed by 5'-nucleotidase: AOC04_04265; 5'/3'-nucleotidase: AOC04_09160, AOC04_15015.
Xanthosine <=> Xanthine. Xanthosine + Orthophosphate <=> Xanthine + alpha-D-Ribose 1-phosphate (R02297, EC 2.4.2.1). Catalysed by purine/pyrimidine-nucleoside phosphorylase: AOC04_05155.
ATP => AMP. ATP + H2O <=> AMP + Diphosphate (R00087, EC 3.6.1.9). Catalysed by nucleoside triphosphate diphosphatase: AOC04_02595.
GTP => GMP. GTP + H2O <=> GMP + Diphosphate (R00426, EC 3.6.1.9). Catalysed by nucleoside triphosphate diphosphatase: AOC04_02595.
UTP => UMP. UTP + H2O <=> UMP + Diphosphate (R00662, EC 3.6.1.9, 3.6.1.-). Catalysed by nucleoside triphosphate diphosphatase: AOC04_02595; nucleoside triphosphate pyrophosphatase: AOC04_16195; UTP pyrophosphatase: AOC04_21875.
CTP => CMP. CTP + H2O <=> CMP + Diphosphate (R00515, EC 3.6.1.9, 3.6.1.-). Catalysed by nucleoside triphosphate diphosphatase: AOC04_02595; nucleoside triphosphate pyrophosphatase: AOC04_16195.
XTP => Xanthosine 5'-phosphate. XTP + H2O <=> Xanthosine 5'-phosphate + Diphosphate (R02720, EC 3.6.1.66). Catalysed by XTP/dITP diphosphohydrolase: AOC04_21580.
dIDP <=> dITP. ATP + dIDP <=> ADP + dITP (R03530, EC 2.7.4.6). Catalysed by nucleoside-diphosphate kinase: AOC04_01440.
dITP => 2'-Deoxyinosine 5'-phosphate. dITP + H2O <=> 2'-Deoxyinosine 5'-phosphate + Diphosphate (R03531, EC 3.6.1.66). Catalysed by XTP/dITP diphosphohydrolase: AOC04_21580.
2'-Deoxyinosine 5'-phosphate => Deoxyinosine. 2'-Deoxyinosine 5'-phosphate + H2O <=> Deoxyinosine + Orthophosphate (R12958, EC 3.1.3.5). Catalysed by 5'-nucleotidase: AOC04_04265; 5'/3'-nucleotidase: AOC04_09160, AOC04_15015.
IDP <=> ITP. ATP + IDP <=> ADP + ITP (R00722, EC 2.7.4.6). Catalysed by nucleoside-diphosphate kinase: AOC04_01440.
dAMP <=> dADP. ATP + dAMP <=> ADP + dADP (R01547, EC 2.7.4.3). Catalysed by adenylate kinase: AOC04_15280.
dAMP => Deoxyadenosine. dAMP + H2O <=> Deoxyadenosine + Orthophosphate (R02088, EC 3.1.3.5). Catalysed by 5'-nucleotidase: AOC04_04265; 5'/3'-nucleotidase: AOC04_09160, AOC04_15015.

Modules complete in this genome:
Adenine ribonucleotide biosynthesis, IMP => ADP,ATP (M00049)
Guanine ribonucleotide biosynthesis, IMP => GDP,GTP (M00050)
Pyrimidine ribonucleotide biosynthesis, UMP => UDP/UTP,CDP/CTP (M00052)
Deoxyribonucleotide biosynthesis, ADP/GDP/CDP/UDP => dATP/dGTP/dCTP/dUTP (M00053)
Pyrimidine deoxyribonucleotide biosynthesis, UDP => dTTP (M00938)
Guanine ribonucleotide degradation, GMP => Urate (M00959)
Adenine ribonucleotide degradation, AMP => Urate (M00958)
